A KEGG organism pathway
Organism: Thalassoglobus polymorphus (Prokaryotes > Bacteria > Planctomycetota > Thalassoglobus)
Projected from a reference pathway through KEGG orthologs, so not all of it need apply to this organism.

Reaction sequence 1:
1) Pyruvate => (S)-2-Acetolactate. (S)-2-Acetolactate + CO2 <=> 2 Pyruvate (R00226, EC 2.2.1.6). Catalysed by acetolactate synthase I/II/III large subunit: ilvB (Mal48_08190); acetolactate synthase I/III small subunit: ilvH (Mal48_33190).
2) (S)-2-Acetolactate <=> 3-Hydroxy-3-methyl-2-oxobutanoic acid (R05071, EC 1.1.1.86). Catalysed by ketol-acid reductoisomerase: ilvC (Mal48_33200).
3) 3-Hydroxy-3-methyl-2-oxobutanoic acid => (R)-2,3-Dihydroxy-3-methylbutanoate. (R)-2,3-Dihydroxy-3-methylbutanoate + NADP+ <=> 3-Hydroxy-3-methyl-2-oxobutanoic acid + NADPH + H+ (R04440, EC 1.1.1.86). Catalysed by ketol-acid reductoisomerase: ilvC.
Alternative to steps 2-3: (S)-2-Acetolactate => (R)-2,3-Dihydroxy-3-methylbutanoate. (R)-2,3-Dihydroxy-3-methylbutanoate + NADP+ <=> (S)-2-Acetolactate + NADPH + H+ (R04439, EC 1.1.1.86). Catalysed by ketol-acid reductoisomerase: ilvC.
4) (R)-2,3-Dihydroxy-3-methylbutanoate => 3-Methyl-2-oxobutanoic acid. (R)-2,3-Dihydroxy-3-methylbutanoate <=> 3-Methyl-2-oxobutanoic acid + H2O (R04441, EC 4.2.1.9). Catalysed by dihydroxy-acid dehydratase: ilvD (Mal48_09190).
5) 3-Methyl-2-oxobutanoic acid <=> L-Valine. L-Valine + 2-Oxoglutarate <=> 3-Methyl-2-oxobutanoic acid + L-Glutamate (R01214, EC 2.6.1.42). Catalysed by branched-chain amino acid aminotransferase: ilvE_1 (Mal48_00960), ilvE_2 (Mal48_49160).
6) New starting compound: 2-Oxobutanoate => (S)-2-Aceto-2-hydroxybutanoate. Pyruvate + 2-Oxobutanoate <=> (S)-2-Aceto-2-hydroxybutanoate + CO2 (R08648, EC 2.2.1.6). Catalysed by acetolactate synthase I/II/III large subunit: ilvB; acetolactate synthase I/III small subunit: ilvH.
7) (S)-2-Aceto-2-hydroxybutanoate <=> (R)-3-Hydroxy-3-methyl-2-oxopentanoate (R05069, EC 1.1.1.86). Catalysed by ketol-acid reductoisomerase: ilvC.
8) (R)-3-Hydroxy-3-methyl-2-oxopentanoate => (R)-2,3-Dihydroxy-3-methylpentanoate. (R)-2,3-Dihydroxy-3-methylpentanoate + NADP+ <=> (R)-3-Hydroxy-3-methyl-2-oxopentanoate + NADPH + H+ (R05068, EC 1.1.1.86). Catalysed by ketol-acid reductoisomerase: ilvC.
9) (R)-2,3-Dihydroxy-3-methylpentanoate => (S)-3-Methyl-2-oxopentanoic acid. (R)-2,3-Dihydroxy-3-methylpentanoate <=> (S)-3-Methyl-2-oxopentanoic acid + H2O (R05070, EC 4.2.1.9). Catalysed by dihydroxy-acid dehydratase: ilvD.
10) (S)-3-Methyl-2-oxopentanoic acid <=> L-Isoleucine. L-Isoleucine + 2-Oxoglutarate <=> (S)-3-Methyl-2-oxopentanoic acid + L-Glutamate (R02199, EC 2.6.1.42). Catalysed by branched-chain amino acid aminotransferase: ilvE_1, ilvE_2.

Reaction sequence 2:
1) L-Glutamate => N-Acetyl-L-glutamate. Acetyl-CoA + L-Glutamate <=> CoA + N-Acetyl-L-glutamate (R00259, EC 2.3.1.1). Catalysed by amino-acid N-acetyltransferase: argA (Mal48_23120); glutamate N-acetyltransferase / amino-acid N-acetyltransferase: argJ (Mal48_18670).
2) N-Acetyl-L-glutamate => N-Acetyl-L-glutamate 5-phosphate. ATP + N-Acetyl-L-glutamate <=> ADP + N-Acetyl-L-glutamate 5-phosphate (R02649, EC 2.7.2.8). Catalysed by acetylglutamate kinase: argB (Mal48_17530).
3) N-Acetyl-L-glutamate 5-phosphate => N-Acetyl-L-glutamate 5-semialdehyde. N-Acetyl-L-glutamate 5-semialdehyde + Orthophosphate + NADP+ <=> N-Acetyl-L-glutamate 5-phosphate + NADPH + H+ (R03443, EC 1.2.1.38). Catalysed by N-acetyl-gamma-glutamyl-phosphate reductase: argC (Mal48_03450).
4) N-Acetyl-L-glutamate 5-semialdehyde => N-Acetylornithine. N-Acetylornithine + 2-Oxoglutarate <=> N-Acetyl-L-glutamate 5-semialdehyde + L-Glutamate (R02283, EC 2.6.1.11). Catalysed by acetylornithine/N-succinyldiaminopimelate aminotransferase: argD_1 (Mal48_17540).
5) N-Acetylornithine => L-Ornithine. N-Acetylornithine + H2O <=> Acetate + L-Ornithine (R00669, EC 3.5.1.16). Catalysed by acetylornithine deacetylase: argE (Mal48_43380). Alternatively: N-Acetylornithine + L-Glutamate <=> L-Ornithine + N-Acetyl-L-glutamate (R02282, EC 2.3.1.35). Catalysed by glutamate N-acetyltransferase / amino-acid N-acetyltransferase: argJ.

Reaction sequence 3:
1) Oxaloacetate + Acetyl-CoA => Citrate. Citrate + CoA <=> Acetyl-CoA + H2O + Oxaloacetate (R00351, EC 2.3.3.1). Catalysed by citrate synthase: citZ (Mal48_09010), aarA (Mal48_29080).
2) Citrate => Isocitrate. Citrate <=> cis-Aconitate + H2O (R01325, EC 4.2.1.3). Catalysed by aconitate hydratase A / 2-methylisocitrate dehydratase: acoA (Mal48_09330), acn (Mal48_48270). Then: Isocitrate <=> cis-Aconitate + H2O (R01900, EC 4.2.1.3). Catalysed by aconitate hydratase A / 2-methylisocitrate dehydratase: acoA, acn. Alternatively: Citrate <=> Isocitrate (R01324, EC 4.2.1.3). Catalysed by aconitate hydratase A / 2-methylisocitrate dehydratase: acoA, acn.
3) Isocitrate => 2-Oxoglutarate. Isocitrate + NAD+ <=> 2-Oxoglutarate + CO2 + NADH + H+ (R00709, EC 1.1.1.41). Catalysed by isocitrate dehydrogenase (NAD+): icd (Mal48_24210).

Reaction sequence 4:
1) 3-Methyl-2-oxobutanoic acid + Acetyl-CoA => alpha-Isopropylmalate. alpha-Isopropylmalate + CoA <=> Acetyl-CoA + 3-Methyl-2-oxobutanoic acid + H2O (R01213, EC 2.3.3.13). Catalysed by 2-isopropylmalate synthase: leuA_1 (Mal48_03570), leuA_2 (Mal48_30260).
2) alpha-Isopropylmalate => (2R,3S)-3-Isopropylmalate. alpha-Isopropylmalate <=> 2-Isopropylmaleate + H2O (R03968, EC 4.2.1.33). Catalysed by 3-isopropylmalate/(R)-2-methylmalate dehydratase large subunit: leuC (Mal48_37000); 3-isopropylmalate/(R)-2-methylmalate dehydratase small subunit: leuD (Mal48_28220). Then: (2R,3S)-3-Isopropylmalate <=> 2-Isopropylmaleate + H2O (R04001, EC 4.2.1.33). Catalysed by 3-isopropylmalate/(R)-2-methylmalate dehydratase large subunit: leuC; 3-isopropylmalate/(R)-2-methylmalate dehydratase small subunit: leuD.
3) (2R,3S)-3-Isopropylmalate => 4-Methyl-2-oxopentanoate. (2R,3S)-3-Isopropylmalate + NAD+ <=> (2S)-2-Isopropyl-3-oxosuccinate + NADH + H+ (R04426, EC 1.1.1.85). Catalysed by 3-isopropylmalate dehydrogenase: leuB (Mal48_11370). Then: 4-Methyl-2-oxopentanoate + CO2 <=> (2S)-2-Isopropyl-3-oxosuccinate (R01652). Non-enzymatic.

Reaction sequence 5 (genes listed for only part of it):
1) Pyruvate => (R)-2-Methylmalate. Reaction R07399. No gene is listed for this step.
2) (R)-2-Methylmalate => 2-Methylmaleate. (R)-2-Methylmalate <=> 2-Methylmaleate + H2O (R03896, EC 4.2.1.35). Catalysed by 3-isopropylmalate/(R)-2-methylmalate dehydratase large subunit: leuC; 3-isopropylmalate/(R)-2-methylmalate dehydratase small subunit: leuD.
3) 2-Methylmaleate => D-erythro-3-Methylmalate. 2-Methylmaleate + H2O <=> D-erythro-3-Methylmalate (R03898, EC 4.2.1.35). Catalysed by 3-isopropylmalate/(R)-2-methylmalate dehydratase large subunit: leuC; 3-isopropylmalate/(R)-2-methylmalate dehydratase small subunit: leuD.
4) D-erythro-3-Methylmalate => 2-Oxobutanoate. 2-Oxobutanoate + CO2 + NADH + H+ <=> D-erythro-3-Methylmalate + NAD+ (R00994, EC 1.1.1.85). Catalysed by 3-isopropylmalate dehydrogenase: leuB.

Further reactions:
L-Aspartate => 4-Phospho-L-aspartate. ATP + L-Aspartate <=> ADP + 4-Phospho-L-aspartate (R00480, EC 2.7.2.4). Catalysed by aspartate kinase: lysC (Mal48_48980).
4-Phospho-L-aspartate => L-Aspartate 4-semialdehyde. L-Aspartate 4-semialdehyde + Orthophosphate + NADP+ <=> 4-Phospho-L-aspartate + NADPH + H+ (R02291, EC 1.2.1.11). Catalysed by aspartate-semialdehyde dehydrogenase: asd (Mal48_31120).
Links 2-Oxoglutarate + L-Phenylalanine and L-Glutamate + Phenylpyruvate. L-Phenylalanine + 2-Oxoglutarate <=> Phenylpyruvate + L-Glutamate (R00694, EC 2.6.1.1). Catalysed by aspartate aminotransferase: Mal48_16570.
Links 2-Oxoglutarate + L-Tyrosine and L-Glutamate + 3-(4-Hydroxyphenyl)pyruvate. L-Tyrosine + 2-Oxoglutarate <=> 3-(4-Hydroxyphenyl)pyruvate + L-Glutamate (R00734, EC 2.6.1.1). Catalysed by aspartate aminotransferase: Mal48_16570.
2-Oxoglutarate => Succinyl-CoA. 2 Reduced ferredoxin + Succinyl-CoA + CO2 + 2 H+ <=> 2 Oxidized ferredoxin + 2-Oxoglutarate + CoA (R01197, EC 1.2.7.11, 1.2.7.3). Catalysed by 2-oxoglutarate/2-oxoacid ferredoxin oxidoreductase subunit alpha: korA (Mal48_44900); 2-oxoglutarate/2-oxoacid ferredoxin oxidoreductase subunit beta: korB (Mal48_44910).
2-Oxoglutarate => Succinyl-CoA. 2-Oxoglutarate + CoA + NAD+ <=> Succinyl-CoA + CO2 + NADH + H+ (R08549, EC 1.2.1.105). Catalysed by 2-oxoglutarate dehydrogenase E1 component: sucA (Mal48_06600); dihydrolipoyl dehydrogenase: lpdA (Mal48_12540), lpd (Mal48_37620); 2-oxoglutarate dehydrogenase E2 component (dihydrolipoamide succinyltransferase): sucB (Mal48_24080).
2-Oxoadipate => Glutaryl-CoA. 2-Oxoadipate + CoA + NAD+ <=> Glutaryl-CoA + CO2 + NADH + H+ (R01933, EC 1.2.1.-). Catalysed by dihydrolipoyl dehydrogenase: lpdA, lpd; 2-oxoglutarate dehydrogenase E2 component (dihydrolipoamide succinyltransferase): sucB.
2-Oxoadipate <=> L-2-Aminoadipate. L-2-Aminoadipate + 2-Oxoglutarate <=> 2-Oxoadipate + L-Glutamate (R01939, EC 2.6.1.39). Catalysed by 2-aminoadipate transaminase: lysN (Mal48_37190).
Pyruvate => Acetyl-CoA. Pyruvate + CoA + NAD+ <=> Acetyl-CoA + CO2 + NADH + H+ (R00209, EC 1.2.1.104). Catalysed by pyruvate dehydrogenase E1 component: aceE (Mal48_00570); dihydrolipoyl dehydrogenase: lpdA, lpd; pyruvate dehydrogenase E2 component (dihydrolipoyllysine-residue acetyltransferase): aceF (Mal48_18480).
Pyruvate => Acetyl-CoA. 2 Reduced ferredoxin + Acetyl-CoA + CO2 + 2 H+ <=> 2 Oxidized ferredoxin + Pyruvate + CoA (R01196, EC 1.2.7.11). Catalysed by 2-oxoglutarate/2-oxoacid ferredoxin oxidoreductase subunit alpha: korA; 2-oxoglutarate/2-oxoacid ferredoxin oxidoreductase subunit beta: korB.
3-Methyl-2-oxobutanoic acid => 2-Methylpropanoyl-CoA. 3-Methyl-2-oxobutanoic acid + CoA + NAD+ <=> 2-Methylpropanoyl-CoA + CO2 + NADH + H+ (R01210, EC 1.2.1.25). Catalysed by dihydrolipoyl dehydrogenase: lpdA, lpd.
2-Oxobutanoate <=> (S)-2-Aminobutanoate. (S)-2-Aminobutanoate + 2-Oxoglutarate <=> 2-Oxobutanoate + L-Glutamate (R10991, EC 2.6.1.42). Catalysed by branched-chain amino acid aminotransferase: ilvE_1, ilvE_2.
(S)-3-Methyl-2-oxopentanoic acid => (S)-2-Methylbutanoyl-CoA. (S)-3-Methyl-2-oxopentanoic acid + CoA + NAD+ <=> (S)-2-Methylbutanoyl-CoA + CO2 + NADH + H+ (R03171, EC 1.2.1.25). Catalysed by dihydrolipoyl dehydrogenase: lpdA, lpd.
Oxaloacetate <=> L-Aspartate. L-Aspartate + 2-Oxoglutarate <=> Oxaloacetate + L-Glutamate (R00355, EC 2.6.1.1). Catalysed by aspartate aminotransferase: Mal48_16570.
alpha-Isopropylmalate => (2R,3S)-3-Isopropylmalate. (2R,3S)-3-Isopropylmalate <=> alpha-Isopropylmalate (R10170, EC 4.2.1.33). Catalysed by 3-isopropylmalate/(R)-2-methylmalate dehydratase large subunit: leuC; 3-isopropylmalate/(R)-2-methylmalate dehydratase small subunit: leuD.
(2R,3S)-3-Isopropylmalate => 4-Methyl-2-oxopentanoate. (2R,3S)-3-Isopropylmalate + NAD+ <=> 4-Methyl-2-oxopentanoate + CO2 + NADH + H+ (R10052, EC 1.1.1.85). Catalysed by 3-isopropylmalate dehydrogenase: leuB.
4-Methyl-2-oxopentanoate <=> L-Leucine. L-Leucine + 2-Oxoglutarate <=> 4-Methyl-2-oxopentanoate + L-Glutamate (R01090, EC 2.6.1.42). Catalysed by branched-chain amino acid aminotransferase: ilvE_1, ilvE_2.
4-Methyl-2-oxopentanoate => 3-Methylbutanoyl-CoA. 4-Methyl-2-oxopentanoate + CoA + NAD+ <=> 3-Methylbutanoyl-CoA + CO2 + NADH + H+ (R01651, EC 1.2.1.25). Catalysed by dihydrolipoyl dehydrogenase: lpdA, lpd.
L-Alanine <=> Pyruvate. L-Alanine + Glyoxylate <=> Pyruvate + Glycine (R00369, EC 2.6.1.44, 2.6.1.-). Catalysed by alanine-glyoxylate transaminase / serine-glyoxylate transaminase / serine-pyruvate transaminase: pucG (Mal48_25010); 2-aminoadipate transaminase: lysN.
2-(2'-Methylthio)ethylmalic acid <=> 3-(2'-Methylthio)ethylmalic acid (R08620, EC 4.2.1.170). Catalysed by 3-isopropylmalate/(R)-2-methylmalate dehydratase large subunit: leuC.
Links 2-Oxo-5-methylthiopentanoic acid and Homomethionine. 2-Oxo-5-methylthiopentanoic acid + L-Amino acid <=> Homomethionine + 2-Oxo acid (R08622, EC 2.6.1.-). Catalysed by branched-chain amino acid aminotransferase: ilvE_1, ilvE_2.
2-(3'-Methylthio)propylmalic acid <=> 3-(3'-Methylthio)propylmalic acid (R08624, EC 4.2.1.170). Catalysed by 3-isopropylmalate/(R)-2-methylmalate dehydratase large subunit: leuC.
Links 2-Oxo-6-methylthiohexanoic acid and Dihomomethionine. 2-Oxo-6-methylthiohexanoic acid + L-Amino acid <=> Dihomomethionine + 2-Oxo acid (R08626, EC 2.6.1.-). Catalysed by branched-chain amino acid aminotransferase: ilvE_1, ilvE_2.
2-(4'-Methylthio)butylmalic acid <=> 3-(4'-Methylthio)butylmalic acid (R08628, EC 4.2.1.170). Catalysed by 3-isopropylmalate/(R)-2-methylmalate dehydratase large subunit: leuC.
2-(5'-Methylthio)pentylmalic acid <=> 3-(5'-Methylthio)pentylmalic acid (R08634, EC 4.2.1.170). Catalysed by 3-isopropylmalate/(R)-2-methylmalate dehydratase large subunit: leuC.
2-(6'-Methylthio)hexylmalic acid <=> 3-(6'-Methylthio)hexylmalic acid (R08641, EC 4.2.1.170). Catalysed by 3-isopropylmalate/(R)-2-methylmalate dehydratase large subunit: leuC.
2-(7'-Methylthio)heptylmalic acid <=> 3-(7'-Methylthio)heptylmalic acid (R08645, EC 4.2.1.170). Catalysed by 3-isopropylmalate/(R)-2-methylmalate dehydratase large subunit: leuC.

Name of this pathway: 2-Oxocarboxylic acid metabolism - Thalassoglobus polymorphus
KEGG pathway tpol01210
Class: Pathway map

Modules complete in this genome:
Valine/isoleucine biosynthesis, pyruvate => valine / 2-oxobutanoate => isoleucine (M00019)
Ornithine biosynthesis, glutamate => ornithine (M00028)
Citrate cycle, first carbon oxidation, oxaloacetate => 2-oxoglutarate (M00010)
Citrate cycle, second carbon oxidation, 2-oxoglutarate => oxaloacetate (M00011)
Leucine biosynthesis, 2-oxoisovalerate => 2-oxoisocaproate (M00432)
Pyruvate oxidation, pyruvate => acetyl-CoA (M00307)
